One subsystem of filtered-Reactions.tbl (DriesClose/Validation-PaRMMoSaHN), a genome-scale metabolic model of an organism or community that the file does not name: 8 reactions and 9 genes.

1. ATP:L-aspartate 4-phosphotransferase, EC 2.7.2.4
   ATP + L-Aspartate <=> ADP + 4-Phospho-L-aspartate  (cytosol)
   Genes: OCPOBL_13470

2. L-Aspartate-4-semialdehyde:NADP+ oxidoreductase (phosphorylating), EC 1.2.1.11
   Phosphate + NADP + L-Aspartate4-semialdehyde <=> H+ + NADPH + 4-Phospho-L-aspartate  (cytosol)
   Genes: OCPOBL_04225

3. L-Aspartate-4-semialdehyde hydro-lyase (adding pyruvate and cyclizing), EC 4.3.3.7, 4.2.1.52
   Pyruvate + L-Aspartate4-semialdehyde => H+ + H2O + (2S,4S)-4-Hydroxy-2,3,4,5-tetrahydrodipicolinate  (cytosol)
   Genes: OCPOBL_08355 or OCPOBL_15620

4. 2,3,4,5-Tetrahydrodipicolinate:NAD+ oxidoreductase, EC 1.17.1.8, 1.3.1.26
   H+ + NADH + (2S,4S)-4-Hydroxy-2,3,4,5-tetrahydrodipicolinate => H2O + NAD + tetrahydrodipicolinate  (cytosol)
   Genes: OCPOBL_15615

5. 2,3,4,5-Tetrahydrodipicolinate:NADP+ oxidoreductase, EC 1.17.1.8, 1.3.1.26
   H+ + NADPH + (2S,4S)-4-Hydroxy-2,3,4,5-tetrahydrodipicolinate => H2O + NADP + tetrahydrodipicolinate  (cytosol)
   Genes: OCPOBL_15615

6. N6-Acetyl-LL-2,6-diaminoheptanedioate amidohydrolase, EC 3.5.1.47, 3.1.1.62
   H2O + N-acetyl-LL-2,6-diaminopimelate => Acetate + LL-2,6-Diaminopimelate  (cytosol)
   Genes: OCPOBL_27770

7. LL-2,6-Diaminoheptanedioate 2-epimerase, EC 5.1.1.7
   LL-2,6-Diaminopimelate <=> meso-2,6-Diaminopimelate  (cytosol)
   Genes: OCPOBL_02040 or OCPOBL_14605

8. meso-2,6-diaminoheptanedioate carboxy-lyase (L-lysine-forming), EC 4.1.1.20
   H+ + meso-2,6-Diaminopimelate => CO2 + L-Lysine  (cytosol)
   Genes: OCPOBL_02550

Genes: OCPOBL_02550, OCPOBL_13470, OCPOBL_04225, OCPOBL_08355, OCPOBL_15620, OCPOBL_27770, OCPOBL_02040, OCPOBL_14605, OCPOBL_15615

Subsystem: L-lysine biosynthesis II